# Pyrimidine metabolism - Streptomyces sp. Mg1
KEGG pathway strm00240
Organism: Streptomyces sp. Mg1 (Prokaryotes > Bacteria > Actinomycetota > Streptomyces)
Projected from a reference pathway through KEGG orthologs, so not all of it need apply to this organism.
Class: Metabolism > Nucleotide metabolism

Pyrimidine deoxyribonucleotide biosynthesis, UDP => dTTP (module M00938, complete in this genome):
(1) UDP => dUDP. dUDP + Thioredoxin disulfide + H2O <=> Thioredoxin + UDP (R02018, EC 1.17.4.1). Catalysed by ribonucleoside-diphosphate reductase alpha chain: M444_22945, M444_25625; ribonucleoside-diphosphate reductase beta chain: M444_22940.
(2) dUDP <=> dUTP. ATP + dUDP <=> ADP + dUTP (R02331, EC 2.7.4.6). Catalysed by nucleoside-diphosphate kinase: M444_12760, M444_19330.
(3) dUTP => dUMP. dUTP + H2O <=> dUMP + Diphosphate (R02100, EC 3.6.1.23). Catalysed by dUTP diphosphatase: M444_25910.
(4) dUMP => dTMP. 5,10-Methylenetetrahydrofolate + dUMP + NADPH + H+ <=> Tetrahydrofolate + dTMP + NADP+ (R06613, EC 2.1.1.148). Catalysed by thymidylate synthase (FAD): M444_25315.
(5) dTMP => dTDP. ATP + dTMP <=> ADP + dTDP (R02094, EC 2.7.4.9). Catalysed by dTMP kinase: M444_19275.
(6) dTDP <=> dTTP. ATP + dTDP <=> ADP + dTTP (R02093, EC 2.7.4.6). Catalysed by nucleoside-diphosphate kinase: M444_12760, M444_19330.

Pyrimidine ribonucleotide biosynthesis, UMP => UDP/UTP,CDP/CTP (module M00052, complete in this genome):
(1) UMP <=> UDP. ATP + UMP <=> ADP + UDP (R00158, EC 2.7.4.22). Catalysed by uridylate kinase: M444_24950.
(2) UDP <=> UTP. ATP + UDP <=> ADP + UTP (R00156, EC 2.7.4.6). Catalysed by nucleoside-diphosphate kinase: M444_12760, M444_19330.
(3) UTP => CTP. ATP + UTP + Ammonia <=> ADP + Orthophosphate + CTP (R00571, EC 6.3.4.2). Catalysed by CTP synthase: M444_09220. Alternatively: ATP + UTP + L-Glutamine + H2O <=> ADP + Orthophosphate + CTP + L-Glutamate (R00573, EC 6.3.4.2). Catalysed by CTP synthase: M444_09220.
(4) CTP <=> CDP. ATP + CDP <=> ADP + CTP (R00570, EC 2.7.4.6). Catalysed by nucleoside-diphosphate kinase: M444_12760, M444_19330.

Deoxyribonucleotide biosynthesis, ADP/GDP/CDP/UDP => dATP/dGTP/dCTP/dUTP (module M00053, complete in this genome):
(1) ADP => dADP. dADP + Thioredoxin disulfide + H2O <=> Thioredoxin + ADP (R02017, EC 1.17.4.1). Catalysed by ribonucleoside-diphosphate reductase alpha chain: M444_22945, M444_25625; ribonucleoside-diphosphate reductase beta chain: M444_22940.
(2) dADP => dATP. ATP + dADP <=> ADP + dATP (R01137, EC 2.7.4.6). Catalysed by nucleoside-diphosphate kinase: M444_12760, M444_19330.
(3) New starting compound: GDP => dGDP. dGDP + Thioredoxin disulfide + H2O <=> GDP + Thioredoxin (R02019, EC 1.17.4.1). Catalysed by ribonucleoside-diphosphate reductase alpha chain: M444_22945, M444_25625; ribonucleoside-diphosphate reductase beta chain: M444_22940.
(4) dGDP => dGTP. ATP + dGDP <=> ADP + dGTP (R01857, EC 2.7.4.6). Catalysed by nucleoside-diphosphate kinase: M444_12760, M444_19330.
(5) New starting compound: CDP => dCDP. dCDP + Thioredoxin disulfide + H2O <=> Thioredoxin + CDP (R02024, EC 1.17.4.1). Catalysed by ribonucleoside-diphosphate reductase alpha chain: M444_22945, M444_25625; ribonucleoside-diphosphate reductase beta chain: M444_22940.
(6) dCDP <=> dCTP. ATP + dCDP <=> ADP + dCTP (R02326, EC 2.7.4.6). Catalysed by nucleoside-diphosphate kinase: M444_12760, M444_19330.
(7) New starting compound: UDP => dUDP. Reaction R02018 (M444_22945, M444_25625, M444_22940), as in step 1 of module M00938.
(8) dUDP <=> dUTP. Reaction R02331 (M444_12760, M444_19330), as in step 2 of module M00938.

De novo pyrimidine biosynthesis, glutamine (+ PRPP) => UMP (module M00051, partly present):
(1) L-Glutamine => Carbamoyl phosphate. 2 ATP + L-Glutamine + HCO3- + H2O <=> 2 ADP + Orthophosphate + L-Glutamate + Carbamoyl phosphate (R00575, EC 6.3.5.5). Catalysed by carbamoyl-phosphate synthase large subunit: carB (M444_07745); carbamoyl-phosphate synthase small subunit: M444_07750.
(2) Carbamoyl phosphate => N-Carbamoyl-L-aspartate. Carbamoyl phosphate + L-Aspartate <=> Orthophosphate + N-Carbamoyl-L-aspartate (R01397, EC 2.1.3.2). Catalysed by aspartate carbamoyltransferase catalytic subunit: M444_07765.
(3) N-Carbamoyl-L-aspartate <=> (S)-Dihydroorotate. (S)-Dihydroorotate + H2O <=> N-Carbamoyl-L-aspartate (R01993, EC 3.5.2.3). Catalysed by dihydroorotase: M444_07760, M444_37695.
(4) (S)-Dihydroorotate <=> Orotate. (S)-Dihydroorotate + Quinone <=> Orotate + Hydroquinone (R01868, EC 1.3.5.2). Catalysed by dihydroorotate dehydrogenase: M444_07740.
(5) Orotate + 5-Phospho-alpha-D-ribose 1-diphosphate <=> Orotidine 5'-phosphate. Orotidine 5'-phosphate + Diphosphate <=> Orotate + 5-Phospho-alpha-D-ribose 1-diphosphate (R01870, EC 2.4.2.10). Catalysed by orotate phosphoribosyltransferase: M444_18825.
(6) Orotidine 5'-phosphate => UMP. Orotidine 5'-phosphate <=> UMP + CO2 (R00965, EC 4.1.1.23). Catalysed by orotidine-5'-phosphate decarboxylase: M444_07735.

Pyrimidine degradation, uracil => beta-alanine, thymine => 3-aminoisobutanoate (module M00046, partly present):
(1) Uracil <=> 5,6-Dihydrouracil. Reaction R00978 or R00977. No gene is listed for this step.
(2) 5,6-Dihydrouracil <=> 3-Ureidopropionate. 5,6-Dihydrouracil + H2O <=> 3-Ureidopropionate (R02269, EC 3.5.2.2). Catalysed by dihydropyrimidinase: M444_27455.
(3) 3-Ureidopropionate => beta-Alanine. 3-Ureidopropionate + H2O <=> beta-Alanine + CO2 + Ammonia (R00905, EC 3.5.1.6). Catalysed by beta-ureidopropionase: M444_27445; beta-ureidopropionase / N-carbamoyl-L-amino-acid hydrolase: M444_14455.
(4) New starting compound: Thymine <=> (R)-5,6-Dihydrothymine. Reaction R01415 or R11026. No gene is listed for this step.
(5) (R)-5,6-Dihydrothymine <=> (R)-3-Ureidoisobutyrate. (R)-5,6-Dihydrothymine + H2O <=> (R)-3-Ureidoisobutyrate (R03055, EC 3.5.2.2). Catalysed by dihydropyrimidinase: M444_27455.
(6) (R)-3-Ureidoisobutyrate => (R)-3-Amino-2-methylpropanoate. (R)-3-Ureidoisobutyrate + H2O <=> (R)-3-Amino-2-methylpropanoate + CO2 + Ammonia (R04666, EC 3.5.1.6). Catalysed by beta-ureidopropionase: M444_27445; beta-ureidopropionase / N-carbamoyl-L-amino-acid hydrolase: M444_14455.

Further reactions:
* 3-Oxopropanoate => 3-Hydroxypropanoate. 3-Hydroxypropanoate + NADP+ <=> 3-Oxopropanoate + NADPH + H+ (R09289, EC 1.1.1.-). Catalysed by 3-hydroxypropanoate dehydrogenase: M444_22175.
* Uracil => UMP. UMP + Diphosphate <=> Uracil + 5-Phospho-alpha-D-ribose 1-diphosphate (R00966, EC 2.4.2.9). Catalysed by uracil phosphoribosyltransferase: M444_17150; pyrimidine operon attenuation protein / uracil phosphoribosyltransferase: M444_07770.
* UMP => Uridine. UMP + H2O <=> Uridine + Orthophosphate (R00963, EC 3.1.3.5). Catalysed by 5'-nucleotidase: M444_16595, M444_30205; 5'-nucleotidase: M444_13585.
* Uridine => UMP. ATP + Uridine <=> ADP + UMP (R00964, EC 2.7.1.48). Catalysed by uridine kinase: M444_21580, M444_34710.
* Uracil <=> Pseudouridine 5'-phosphate. Uracil + D-Ribose 5-phosphate <=> Pseudouridine 5'-phosphate + H2O (R01055, EC 4.2.1.70). Catalysed by pseudouridylate synthase: M444_10025.
* Uridine => UMP. UTP + Uridine <=> UDP + UMP (R00967). Catalysed by uridine kinase: M444_21580, M444_34710.
* Uridine => UMP. GTP + Uridine <=> GDP + UMP (R00968, EC 2.7.1.48). Catalysed by uridine kinase: M444_21580, M444_34710.
* Uridine => UMP. ITP + Uridine <=> IDP + UMP (R00970). Catalysed by uridine kinase: M444_21580, M444_34710.
* Uridine => UMP. dGTP + Uridine <=> dGDP + UMP (R01880). Catalysed by uridine kinase: M444_21580, M444_34710.
* Uridine => UMP. dTTP + Uridine <=> dTDP + UMP (R02097). Catalysed by uridine kinase: M444_21580, M444_34710.
* Uridine => UMP. dCTP + Uridine <=> dCDP + UMP (R02327). Catalysed by uridine kinase: M444_21580, M444_34710.
* Uridine => UMP. dUTP + Uridine <=> dUDP + UMP (R02332). Catalysed by uridine kinase: M444_21580, M444_34710.
* dUMP => dUDP. ATP + dUMP <=> ADP + dUDP (R02098, EC 2.7.4.9). Catalysed by dTMP kinase: M444_19275.
* dUMP => Deoxyuridine. dUMP + H2O <=> Deoxyuridine + Orthophosphate (R02102, EC 3.1.3.5). Catalysed by 5'-nucleotidase: M444_16595, M444_30205; 5'-nucleotidase: M444_13585.
* Deoxyuridine => dUMP. ATP + Deoxyuridine <=> ADP + dUMP (R02099, EC 2.7.1.21). Catalysed by thymidine kinase: M444_25835.
* Deoxyuridine <=> Uracil. Deoxyuridine + Orthophosphate <=> Uracil + 2-Deoxy-D-ribose 1-phosphate (R02484, EC 2.4.2.4). Catalysed by thymidine phosphorylase: M444_21480.
* dTMP => Thymidine. dTMP + H2O <=> Thymidine + Orthophosphate (R01569, EC 3.1.3.5). Catalysed by 5'-nucleotidase: M444_16595, M444_30205; 5'-nucleotidase: M444_13585.
* Thymidine => dTMP. ATP + Thymidine <=> ADP + dTMP (R01567, EC 2.7.1.21). Catalysed by thymidine kinase: M444_25835.
* Thymidine <=> Thymine + 2-Deoxy-D-ribose 1-phosphate. Thymidine + Orthophosphate <=> Thymine + 2-Deoxy-D-ribose 1-phosphate (R01570, EC 2.4.2.4). Catalysed by thymidine phosphorylase: M444_21480.
* dTTP => dTMP. dTTP + H2O <=> dTMP + Diphosphate (R11323, EC 3.6.1.-). Catalysed by nucleoside triphosphate pyrophosphatase: M444_21650.
* UTP => UMP. UTP + H2O <=> UMP + Diphosphate (R00662, EC 3.6.1.-). Catalysed by nucleoside triphosphate pyrophosphatase: M444_21650.
* CTP => CMP. CTP + H2O <=> CMP + Diphosphate (R00515, EC 3.6.1.-). Catalysed by nucleoside triphosphate pyrophosphatase: M444_21650.
* Cytosine => Uracil. Cytosine + H2O <=> Uracil + Ammonia (R00974, EC 3.5.4.1). Catalysed by cytosine/creatinine deaminase: M444_19060, M444_20550.
* Cytidine => CMP. ATP + Cytidine <=> ADP + CMP (R00513, EC 2.7.1.48). Catalysed by uridine kinase: M444_21580, M444_34710.
* CMP => Cytidine. CMP + H2O <=> Cytidine + Orthophosphate (R00511, EC 3.1.3.5). Catalysed by 5'-nucleotidase: M444_16595, M444_30205; 5'-nucleotidase: M444_13585.
* Cytidine => CMP. UTP + Cytidine <=> UDP + CMP (R00516). Catalysed by uridine kinase: M444_21580, M444_34710.
* CMP <=> CDP. ATP + CMP <=> ADP + CDP (R00512, EC 2.7.4.25). Catalysed by CMP/dCMP kinase: M444_09130.
* dCMP => Deoxycytidine. dCMP + H2O <=> Deoxycytidine + Orthophosphate (R01664, EC 3.1.3.5). Catalysed by 5'-nucleotidase: M444_16595, M444_30205; 5'-nucleotidase: M444_13585.
* dCMP <=> dCDP. ATP + dCMP <=> ADP + dCDP (R01665, EC 2.7.4.25). Catalysed by CMP/dCMP kinase: M444_09130.
* 2'-Deoxy-5-hydroxymethylcytidine-5'-diphosphate => 2'-Deoxy-5-hydroxymethylcytidine-5'-triphosphate. 2'-Deoxy-5-hydroxymethylcytidine-5'-diphosphate + ATP <=> 2'-Deoxy-5-hydroxymethylcytidine-5'-triphosphate + ADP (R00139, EC 2.7.4.6). Catalysed by nucleoside-diphosphate kinase: M444_12760, M444_19330.
* Deoxycytidine => Deoxyuridine. Deoxycytidine + H2O <=> Deoxyuridine + Ammonia (R02485, EC 3.5.4.5). Catalysed by cytidine deaminase: M444_00460, M444_21475.
* dCTP => dUTP. dCTP + H2O <=> dUTP + Ammonia (R02325, EC 3.5.4.13). Catalysed by dCTP deaminase: M444_00465, M444_00470, M444_18585, M444_18590, M444_18710.
* Cytidine => CMP. GTP + Cytidine <=> GDP + CMP (R00517, EC 2.7.1.48). Catalysed by uridine kinase: M444_21580, M444_34710.
* Cytidine => CMP. dATP + Cytidine <=> dADP + CMP (R01548). Catalysed by uridine kinase: M444_21580, M444_34710.
* Cytidine => Uridine. Cytidine + H2O <=> Uridine + Ammonia (R01878, EC 3.5.4.5). Catalysed by cytidine deaminase: M444_00460, M444_21475.
* Cytidine => CMP. dGTP + Cytidine <=> dGDP + CMP (R02091). Catalysed by uridine kinase: M444_21580, M444_34710.
* Cytidine => CMP. dCTP + Cytidine <=> dCDP + CMP (R02371). Catalysed by uridine kinase: M444_21580, M444_34710.
* Cytidine => CMP. dUTP + Cytidine <=> dUDP + CMP (R02372). Catalysed by uridine kinase: M444_21580, M444_34710.
* 5-Methylcytosine => Thymine. 5-Methylcytosine + H2O <=> Thymine + Ammonia (R01411, EC 3.5.4.1). Catalysed by cytosine/creatinine deaminase: M444_19060, M444_20550.
* 2',3'-Cyclic UMP => 3'-UMP. 2',3'-Cyclic UMP + H2O <=> 3'-UMP (R03538, EC 3.1.4.16). Catalysed by 2',3'-cyclic-nucleotide 2'-phosphodiesterase / 3'-nucleotidase: M444_10190.
* 3'-UMP => Uridine. 3'-UMP + H2O <=> Uridine + Orthophosphate (R01877, EC 3.1.3.6). Catalysed by 2',3'-cyclic-nucleotide 2'-phosphodiesterase / 3'-nucleotidase: M444_10190.
* 2',3'-Cyclic CMP => 3'-CMP. 2',3'-Cyclic CMP + H2O <=> 3'-CMP (R03929, EC 3.1.4.16). Catalysed by 2',3'-cyclic-nucleotide 2'-phosphodiesterase / 3'-nucleotidase: M444_10190.
* 3'-CMP => Cytidine. 3'-CMP + H2O <=> Cytidine + Orthophosphate (R02370, EC 3.1.3.6). Catalysed by 2',3'-cyclic-nucleotide 2'-phosphodiesterase / 3'-nucleotidase: M444_10190.

Compounds on the reference map, across all species:
UDP; DNA; RNA; CMP; CTP; L-Glutamine; UTP; Urea; beta-Alanine; UMP; Uracil; CDP; 5-Phospho-alpha-D-ribose 1-diphosphate; Carbamoyl phosphate; Thymine; Thymidine; 3-Oxopropanoate; dCMP; Orotate; Uridine; (S)-Dihydroorotate; dTDP; dTMP; dUMP; Cytosine; Malonate; 5,6-Dihydrouracil; N-Carbamoyl-L-aspartate; dCTP; dTTP; dUTP; Cytidine; Deoxyuridine; 2-Deoxy-D-ribose 1-phosphate; dCDP; Barbiturate; Deoxycytidine; 3',5'-Cyclic CMP; 3-Hydroxypropanoate; Orotidine 5'-phosphate; Pseudouridine 5'-phosphate; (R)-3-Amino-2-methylpropanoate; dUDP; 3'-UMP; Carbamate; Pseudouridine; Methylmalonate; 2',3'-Cyclic CMP; 2',3'-Cyclic UMP; 5-Methylcytosine; 3-Ureidopropionate; 5-Hydroxymethyldeoxycytidylate; 5-Methylbarbiturate; 3'-CMP; P1,P4-Bis(5'-uridyl) tetraphosphate; 2'-Deoxy-5-hydroxymethylcytidine-5'-diphosphate; 2'-Deoxy-5-hydroxymethylcytidine-5'-triphosphate; 3-Oxo-3-ureidopropanoate; (Z)-3-Ureidoacrylate peracid; (Z)-3-Peroxyaminoacrylate; Aminoacrylate; Ureidoacrylate; 3-Oxo-3-ureidoisobutyrate; (R)-5,6-Dihydrothymine; (R)-3-Ureidoisobutyrate; 3',5'-Cyclic UMP

Modules complete in this genome:
* Pyrimidine ribonucleotide biosynthesis, UMP => UDP/UTP,CDP/CTP (M00052)
* Deoxyribonucleotide biosynthesis, ADP/GDP/CDP/UDP => dATP/dGTP/dCTP/dUTP (M00053)
* Pyrimidine deoxyribonucleotide biosynthesis, UDP => dTTP (M00938)

Related pathways:
* Pentose phosphate pathway; Arginine biosynthesis; Alanine, aspartate and glutamate metabolism; Valine, leucine and isoleucine degradation; beta-Alanine metabolism
